Clostridioides_9 (cgj-tang/MAMBO_MCMC_run): Transport
Organism: an organism or community that the file does not name
121 reactions and 183 genes.
The model file names no subsystems; reactions are grouped by the subsystem or pathway that their identifiers have in BiGG, VMH, KEGG or MetaCyc, so a group may be only a fragment of its pathway.

1. Dipeptide transport via ABC system (met-ala) (rxn05536_c0), EC 3.A.1.5.-
   H2O [cytosol_0] + ATP [cytosol_0] + met-L-ala-L [extracellular_0] => ADP [cytosol_0] + Phosphate [cytosol_0] + H+ [cytosol_0] + met-L-ala-L [cytosol_0]
   Genes: ((kb|g.3022.peg.2005) or (kb|g.3022.peg.3061)) or ((kb|g.3022.peg.2226) or (kb|g.3022.peg.3282)) or ((kb|g.3022.peg.2918) or (kb|g.3022.peg.3345)) or ((kb|g.3022.peg.2402) or (kb|g.3022.peg.3763))

2. Dipeptide transport via ABC system (ala-leu) (rxn05544_c0), EC 3.6.3.23, 3.A.1.5.-
   H2O [cytosol_0] + ATP [cytosol_0] + Ala-Leu [extracellular_0] => ADP [cytosol_0] + Phosphate [cytosol_0] + H+ [cytosol_0] + Ala-Leu [cytosol_0]
   Genes: ((kb|g.3022.peg.2005) or (kb|g.3022.peg.3061)) or ((kb|g.3022.peg.2226) or (kb|g.3022.peg.3282)) or ((kb|g.3022.peg.2918) or (kb|g.3022.peg.3345)) or ((kb|g.3022.peg.2402) or (kb|g.3022.peg.3763))

3. Deoxyribose transport via ABC system (rxn05549_c0), EC 3.6.3.17
   H2O [cytosol_0] + ATP [cytosol_0] + Thyminose [extracellular_0] => ADP [cytosol_0] + Phosphate [cytosol_0] + H+ [cytosol_0] + Thyminose [cytosol_0]
   Genes: ((kb|g.3022.peg.269) or (kb|g.3022.peg.2985)) and ((kb|g.3022.peg.2855) or (kb|g.3022.peg.169)) and ((kb|g.3022.peg.2146) or (kb|g.3022.peg.468)) and unknown gene

4. Gly-Cys ABC transporters (rxn12848_c0), EC 3.A.1.5.-
   H2O [cytosol_0] + ATP [cytosol_0] + Gly-Cys [extracellular_0] => ADP [cytosol_0] + Phosphate [cytosol_0] + Gly-Cys [cytosol_0]
   Genes: ((kb|g.3022.peg.2005) or (kb|g.3022.peg.3061)) or ((kb|g.3022.peg.2226) or (kb|g.3022.peg.3282)) or ((kb|g.3022.peg.2918) or (kb|g.3022.peg.3345)) or ((kb|g.3022.peg.2402) or (kb|g.3022.peg.3763))

5. L-methionine R-oxide transport via ABC system (rxn05614_c0)
   H2O [cytosol_0] + ATP [cytosol_0] + L-methionine R-oxide [extracellular_0] => ADP [cytosol_0] + Phosphate [cytosol_0] + H+ [cytosol_0] + L-methionine R-oxide [cytosol_0]
   Genes: ((kb|g.3022.peg.976) or (kb|g.3022.peg.116)) and (kb|g.3022.peg.301) and unknown gene

6. GLUt4i (rxn05298_c0)
   L-Glutamate [extracellular_0] + Na+ [extracellular_0] <=> L-Glutamate [cytosol_0] + Na+ [cytosol_0]
   Genes: (kb|g.3022.peg.55) or (kb|g.3022.peg.2218)

7. GLUt2 (rxn05297_c0)
   L-Glutamate [extracellular_0] + H+ [extracellular_0] <=> L-Glutamate [cytosol_0] + H+ [cytosol_0]
   Genes: kb|g.3022.peg.2218

8. Vitamin ABC transport (rxn05187_c0)
   H2O [cytosol_0] + ATP [cytosol_0] + Vitamin B12 [extracellular_0] => ADP [cytosol_0] + Phosphate [cytosol_0] + H+ [cytosol_0] + Vitamin B12 [cytosol_0]
   Genes: (kb|g.3022.peg.2167) and (kb|g.3022.peg.2138) and (kb|g.3022.peg.2482)

9. methanesulfonate transport via ABC system (rxn05621_c0)
   H2O [cytosol_0] + ATP [cytosol_0] + methanesulfonate [extracellular_0] => ADP [cytosol_0] + Phosphate [cytosol_0] + H+ [cytosol_0] + methanesulfonate [cytosol_0]
   Genes: ((kb|g.3022.peg.1586) or (kb|g.3022.peg.2680) or (kb|g.3022.peg.557)) and ((kb|g.3022.peg.900) or (kb|g.3022.peg.2471)) and ((kb|g.3022.peg.2132) or (kb|g.3022.peg.307) or (kb|g.3022.peg.677))

10. cellobiose transport via PEP:Pyr PTS (rxn05518_c0)
   Phosphoenolpyruvate [cytosol_0] + CELB [extracellular_0] <=> Pyruvate [cytosol_0] + cellobiose 6-phoshate [cytosol_0]
   Genes: ((kb|g.3022.peg.2528) or (kb|g.3022.peg.2019) or (kb|g.3022.peg.1329) or (kb|g.3022.peg.89) or (kb|g.3022.peg.3894)) or (((kb|g.3022.peg.2245) or (kb|g.3022.peg.3095) or (kb|g.3022.peg.3214) or (kb|g.3022.peg.2203) or (kb|g.3022.peg.3679) or (kb|g.3022.peg.1697) or (kb|g.3022.peg.2290) or (kb|g.3022.peg.2722)) and ((kb|g.3022.peg.2549) or (kb|g.3022.peg.3489) or (kb|g.3022.peg.3615) or (kb|g.3022.peg.1335) or (kb|g.3022.peg.2378)))

11. Galactitol transport via PEP:Pyr PTS (rxn05567_c0)
   Phosphoenolpyruvate [cytosol_0] + Dulcose [extracellular_0] <=> Pyruvate [cytosol_0] + Galactitol 1-phosphate [cytosol_0]
   Genes: ((kb|g.3022.peg.1386) or (kb|g.3022.peg.1371) or (kb|g.3022.peg.1622)) and (kb|g.3022.peg.2541) and (kb|g.3022.peg.2929) and ((kb|g.3022.peg.207) or (kb|g.3022.peg.1597) or (kb|g.3022.peg.1738) or (kb|g.3022.peg.1508)) and ((kb|g.3022.peg.1743) or (kb|g.3022.peg.1212) or (kb|g.3022.peg.1110))

12. Glucose-phosphotransferase (PTS) system (rxn05226_c0)
   D-Glucose [extracellular_0] + Phosphoenolpyruvate [cytosol_0] <=> Pyruvate [cytosol_0] + D-glucose-6-phosphate [cytosol_0]
   Genes: ((kb|g.3022.peg.2304) and (kb|g.3022.peg.2541) and (kb|g.3022.peg.2304) and (kb|g.3022.peg.2929) and ((kb|g.3022.peg.1647) or (kb|g.3022.peg.2656) or (kb|g.3022.peg.2075) or (kb|g.3022.peg.2947))) or (((kb|g.3022.peg.366) or (kb|g.3022.peg.1373) or (kb|g.3022.peg.2621) or (kb|g.3022.peg.2926)) and ((kb|g.3022.peg.366) or (kb|g.3022.peg.1373) or (kb|g.3022.peg.2621) or (kb|g.3022.peg.2926))) or ((kb|g.3022.peg.2304) and (kb|g.3022.peg.2304) and ((kb|g.3022.peg.1647) or (kb|g.3022.peg.2656) or (kb|g.3022.peg.2075) or (kb|g.3022.peg.2947)))

13. D-fructose transport via PEP:Pyr PTS (rxn05560_c0)
   Phosphoenolpyruvate [cytosol_0] + D-Fructose [extracellular_0] <=> Pyruvate [cytosol_0] + D-fructose-1-phosphate [cytosol_0]
   Genes: (kb|g.3022.peg.2541) and (kb|g.3022.peg.2929) and ((kb|g.3022.peg.2754) or (kb|g.3022.peg.1485) or (kb|g.3022.peg.1579)) and ((kb|g.3022.peg.2452) or (kb|g.3022.peg.1932) or (kb|g.3022.peg.2754) or (kb|g.3022.peg.1485) or (kb|g.3022.peg.1579)) and ((kb|g.3022.peg.1898) or (kb|g.3022.peg.2554) or (kb|g.3022.peg.1891) or (kb|g.3022.peg.2754) or (kb|g.3022.peg.1485) or (kb|g.3022.peg.1579))

14. salicin transport via PEP:Pyr PTS (rxn05647_c0)
   Phosphoenolpyruvate [cytosol_0] + Salicin [extracellular_0] <=> Pyruvate [cytosol_0] + Salicin-6P [cytosol_0]
   Genes: (kb|g.3022.peg.2541) and ((kb|g.3022.peg.2334) or (kb|g.3022.peg.2018) or (kb|g.3022.peg.2352) or (kb|g.3022.peg.3368) or (kb|g.3022.peg.3554) or (kb|g.3022.peg.2723)) and (kb|g.3022.peg.2929) and ((kb|g.3022.peg.2334) or (kb|g.3022.peg.2018) or (kb|g.3022.peg.2352) or (kb|g.3022.peg.3368) or (kb|g.3022.peg.3554) or (kb|g.3022.peg.2723)) and ((kb|g.3022.peg.2334) or (kb|g.3022.peg.2018) or (kb|g.3022.peg.2352) or (kb|g.3022.peg.3368) or (kb|g.3022.peg.3554) or (kb|g.3022.peg.2723))

15. mannitol transport via PEP:Pyr PTS (rxn05617_c0)
   Phosphoenolpyruvate [cytosol_0] + D-Mannitol [extracellular_0] <=> Pyruvate [cytosol_0] + D-mannitol-1-phosphate [cytosol_0]
   Genes: (kb|g.3022.peg.2541) and ((kb|g.3022.peg.3824) or (kb|g.3022.peg.1026)) and (kb|g.3022.peg.2929) and (kb|g.3022.peg.1611) and ((kb|g.3022.peg.1611) or (kb|g.3022.peg.1933))

16. D-sorbitol transport via PEP:Pyr PTS (rxn10184_c0)
   Phosphoenolpyruvate [cytosol_0] + Sorbitol [extracellular_0] <=> Pyruvate [cytosol_0] + Sorbitol 6-phosphate [cytosol_0]
   Genes: (kb|g.3022.peg.2541) and (kb|g.3022.peg.2929) and (kb|g.3022.peg.1658) and (kb|g.3022.peg.1539) and (kb|g.3022.peg.1673)

17. D-glucosamine transport via PEP:Pyr PTS (rxn05569_c0)
   Phosphoenolpyruvate [cytosol_0] + GLUM [extracellular_0] <=> Pyruvate [cytosol_0] + D-Glucosamine phosphate [cytosol_0]
   Genes: (kb|g.3022.peg.2541) and (kb|g.3022.peg.2929)

18. N-Acetyl-D-glucosamine transport via PEP:Pyr PTS (rxn05485_c0)
   Phosphoenolpyruvate [cytosol_0] + N-Acetyl-D-glucosamine [extracellular_0] <=> Pyruvate [cytosol_0] + N-Acetyl-D-glucosamine 6-phosphate [cytosol_0]
   Genes: ((kb|g.3022.peg.2801) or (kb|g.3022.peg.2067)) and (kb|g.3022.peg.2541) and (kb|g.3022.peg.2929) and ((kb|g.3022.peg.2801) or (kb|g.3022.peg.2067))

19. trehalose transport via PEP:Pyr PTS (rxn02005_c0)
   Phosphoenolpyruvate [cytosol_0] + TRHL [extracellular_0] <=> Pyruvate [cytosol_0] + Trehalose 6-phosphate [cytosol_0]
   Genes: (kb|g.3022.peg.2541) and (kb|g.3022.peg.2743) and (kb|g.3022.peg.2929) and (kb|g.3022.peg.2743)

20. D-mannose transport via PEP:Pyr PTS (rxn05610_c0)
   Phosphoenolpyruvate [cytosol_0] + D-Mannose [extracellular_0] <=> Pyruvate [cytosol_0] + D-mannose-6-phosphate [cytosol_0]
   Genes: ((kb|g.3022.peg.3081) or (kb|g.3022.peg.2685) or (kb|g.3022.peg.2861) or (kb|g.3022.peg.563)) or ((kb|g.3022.peg.2541) and ((kb|g.3022.peg.2009) or (kb|g.3022.peg.192) or (kb|g.3022.peg.2251) or (kb|g.3022.peg.3357)) and (kb|g.3022.peg.2929) and ((kb|g.3022.peg.2519) or (kb|g.3022.peg.2313) or (kb|g.3022.peg.3328) or (kb|g.3022.peg.473)) and ((kb|g.3022.peg.2687) or (kb|g.3022.peg.615) or (kb|g.3022.peg.3517) or (kb|g.3022.peg.2237)))

21. sucrose transport via PEP:Pyr PTS (rxn05655_c0)
   Phosphoenolpyruvate [cytosol_0] + Sucrose [extracellular_0] <=> Pyruvate [cytosol_0] + 6-Phosphosucrose [cytosol_0]
   Genes: (kb|g.3022.peg.2541) and (kb|g.3022.peg.2929) and (kb|g.3022.peg.3082) and (kb|g.3022.peg.3082)

22. maltose transport via PEP:Pyr PTS (rxn05607_c0)
   Phosphoenolpyruvate [cytosol_0] + Maltose [extracellular_0] <=> Pyruvate [cytosol_0] + maltose-6-phosphate [cytosol_0]
   Genes: (kb|g.3022.peg.2541) and (kb|g.3022.peg.2929) and ((kb|g.3022.peg.366) or (kb|g.3022.peg.1373) or (kb|g.3022.peg.2621) or (kb|g.3022.peg.2926)) and ((kb|g.3022.peg.366) or (kb|g.3022.peg.1373) or (kb|g.3022.peg.2621) or (kb|g.3022.peg.2926))

23. arbutin transport via PEP:Pyr PTS (rxn05501_c0)
   Phosphoenolpyruvate [cytosol_0] + Ursin [extracellular_0] <=> Pyruvate [cytosol_0] + Arbutin-6P [cytosol_0]
   Genes: (kb|g.3022.peg.2541) and ((kb|g.3022.peg.2334) or (kb|g.3022.peg.2018) or (kb|g.3022.peg.2352) or (kb|g.3022.peg.3368) or (kb|g.3022.peg.3554) or (kb|g.3022.peg.2723)) and (kb|g.3022.peg.2929) and ((kb|g.3022.peg.2334) or (kb|g.3022.peg.2018) or (kb|g.3022.peg.2352) or (kb|g.3022.peg.3368) or (kb|g.3022.peg.3554) or (kb|g.3022.peg.2723)) and ((kb|g.3022.peg.2334) or (kb|g.3022.peg.2018) or (kb|g.3022.peg.2352) or (kb|g.3022.peg.3368) or (kb|g.3022.peg.3554) or (kb|g.3022.peg.2723))

24. Orthophosphate-ABC transport (rxn05145_c0), EC 3.6.3.27, 3.A.1.7.-, 7.3.2.1
   H2O [cytosol_0] + ATP [cytosol_0] + Phosphate [extracellular_0] <=> ADP [cytosol_0] + 2 Phosphate [cytosol_0] + H+ [cytosol_0]
   Genes: ((kb|g.3022.peg.2635) or (kb|g.3022.peg.2043)) and (kb|g.3022.peg.2903) and (kb|g.3022.peg.2976) and (kb|g.3022.peg.2968)

25. Gly-Try ABC transporters (rxn12851_c0), EC 3.A.1.5.-
   H2O [cytosol_0] + ATP [cytosol_0] + Gly-Tyr [extracellular_0] => ADP [cytosol_0] + Phosphate [cytosol_0] + Gly-Tyr [cytosol_0]
   Genes: ((kb|g.3022.peg.2005) or (kb|g.3022.peg.3061)) or ((kb|g.3022.peg.2226) or (kb|g.3022.peg.3282)) or ((kb|g.3022.peg.2918) or (kb|g.3022.peg.3345)) or ((kb|g.3022.peg.2402) or (kb|g.3022.peg.3763))

26. Sulfate-ABC transport (rxn05153_c0), EC 3.6.3.25
   H2O [cytosol_0] + ATP [cytosol_0] + Sulfate [extracellular_0] => ADP [cytosol_0] + Phosphate [cytosol_0] + Sulfate [cytosol_0] + H+ [cytosol_0]
   Genes: (kb|g.3022.peg.1528) and unknown genes

27. sulfate transport in via proton symport (rxn05651_c0), EC 2.A.53.-.-
   Sulfate [extracellular_0] + H+ [extracellular_0] <=> Sulfate [cytosol_0] + H+ [cytosol_0]
   Genes: unknown gene

28. Spermidine-ABC transport (rxn05175_c0), EC 3.6.3.31
   H2O [cytosol_0] + ATP [cytosol_0] + Spermidine [extracellular_0] => ADP [cytosol_0] + Phosphate [cytosol_0] + H+ [cytosol_0] + Spermidine [cytosol_0]
   Genes: unknown gene and (kb|g.3022.peg.935) and unknown gene and (kb|g.3022.peg.282) and (kb|g.3022.peg.857) and unknown gene and (kb|g.3022.peg.143)

29. sulfoacetate transport via ABC system (rxn05656_c0)
   H2O [cytosol_0] + ATP [cytosol_0] + Sulfoacetate [extracellular_0] => ADP [cytosol_0] + Phosphate [cytosol_0] + H+ [cytosol_0] + Sulfoacetate [cytosol_0]
   Genes: ((kb|g.3022.peg.1586) or (kb|g.3022.peg.2680) or (kb|g.3022.peg.557)) and ((kb|g.3022.peg.900) or (kb|g.3022.peg.2471)) and ((kb|g.3022.peg.2132) or (kb|g.3022.peg.307) or (kb|g.3022.peg.677))

30. sn-Glycerol ABC transport (rxn05158_c0), EC 3.6.3.20, 7.6.2.j
   H2O [cytosol_0] + ATP [cytosol_0] + Glycerol-3-phosphate [extracellular_0] => ADP [cytosol_0] + Phosphate [cytosol_0] + H+ [cytosol_0] + Glycerol-3-phosphate [cytosol_0]
   Genes: (kb|g.3022.peg.2355) or ((kb|g.3022.peg.3886) or (kb|g.3022.peg.2625))

31. potassium transport out via proton antiport (rxn05596_c0), EC 2.A.37.-.-
   H+ [extracellular_0] + K+ [cytosol_0] <=> H+ [cytosol_0] + K+ [extracellular_0]
   Genes: (kb|g.3022.peg.3177) or (kb|g.3022.peg.3782)

32. Dipeptide transport via ABC system (cgly) (rxn05539_c0), EC 3.6.3.23, 3.A.1.5.-
   H2O [cytosol_0] + ATP [cytosol_0] + Cys-Gly [extracellular_0] => ADP [cytosol_0] + Phosphate [cytosol_0] + H+ [cytosol_0] + Cys-Gly [cytosol_0]
   Genes: ((kb|g.3022.peg.2005) or (kb|g.3022.peg.3061)) or ((kb|g.3022.peg.2226) or (kb|g.3022.peg.3282)) or ((kb|g.3022.peg.2918) or (kb|g.3022.peg.3345)) or ((kb|g.3022.peg.2402) or (kb|g.3022.peg.3763))

33. Dipeptide transport via ABC system (ala-glu) (rxn05541_c0), EC 3.A.1.5.-
   H2O [cytosol_0] + ATP [cytosol_0] + ala-L-glu-L [extracellular_0] => ADP [cytosol_0] + Phosphate [cytosol_0] + H+ [cytosol_0] + ala-L-glu-L [cytosol_0]
   Genes: ((kb|g.3022.peg.2005) or (kb|g.3022.peg.3061)) or ((kb|g.3022.peg.2226) or (kb|g.3022.peg.3282)) or ((kb|g.3022.peg.2918) or (kb|g.3022.peg.3345)) or ((kb|g.3022.peg.2402) or (kb|g.3022.peg.3763))

34. L-Methionine ABC transport (rxn05219_c0), EC 3.6.3.22
   H2O [cytosol_0] + ATP [cytosol_0] + L-Methionine [extracellular_0] => ADP [cytosol_0] + Phosphate [cytosol_0] + L-Methionine [cytosol_0] + H+ [cytosol_0]
   Genes: ((kb|g.3022.peg.976) or (kb|g.3022.peg.116)) and (kb|g.3022.peg.301) and unknown gene

35. transport of (r)-3-hydroxybutanoate [extraorganism-cytosol](passive) (rxn12405_c0)
   (R)-3-Hydroxybutanoate [extracellular_0] <=> (R)-3-Hydroxybutanoate [cytosol_0]
   Genes: (kb|g.3022.peg.2354) or (kb|g.3022.peg.3589)

36. Xanthine ion-coupled transport (rxn05202_c0), EC 2.A.40.-.-
   H+ [extracellular_0] + XAN [extracellular_0] <=> H+ [cytosol_0] + XAN [cytosol_0]
   Genes: (kb|g.3022.peg.2585) or (kb|g.3022.peg.1549) or (kb|g.3022.peg.1636) or (kb|g.3022.peg.1213)

37. Dipeptide transport via ABC system (gly-asp) (rxn05537_c0), EC 3.6.3.23
   H2O [cytosol_0] + ATP [cytosol_0] + gly-asp-L [extracellular_0] => ADP [cytosol_0] + Phosphate [cytosol_0] + H+ [cytosol_0] + gly-asp-L [cytosol_0]
   Genes: ((kb|g.3022.peg.2005) or (kb|g.3022.peg.3061)) or ((kb|g.3022.peg.2226) or (kb|g.3022.peg.3282)) or ((kb|g.3022.peg.2918) or (kb|g.3022.peg.3345)) or ((kb|g.3022.peg.2402) or (kb|g.3022.peg.3763))

38. hexanesulfonate transport via ABC system (rxn05585_c0)
   H2O [cytosol_0] + ATP [cytosol_0] + hexanesulfonate [extracellular_0] => ADP [cytosol_0] + Phosphate [cytosol_0] + H+ [cytosol_0] + hexanesulfonate [cytosol_0]
   Genes: ((kb|g.3022.peg.1586) or (kb|g.3022.peg.2680) or (kb|g.3022.peg.557)) and ((kb|g.3022.peg.900) or (kb|g.3022.peg.2471)) and ((kb|g.3022.peg.2132) or (kb|g.3022.peg.307) or (kb|g.3022.peg.677))

39. Dipeptide transport via ABC system (ala-his) (rxn05543_c0), EC 3.6.3.23, 3.A.1.5.-
   H2O [cytosol_0] + ATP [cytosol_0] + Ala-His [extracellular_0] => ADP [cytosol_0] + Phosphate [cytosol_0] + H+ [cytosol_0] + Ala-His [cytosol_0]
   Genes: ((kb|g.3022.peg.2005) or (kb|g.3022.peg.3061)) or ((kb|g.3022.peg.2226) or (kb|g.3022.peg.3282)) or ((kb|g.3022.peg.2918) or (kb|g.3022.peg.3345)) or ((kb|g.3022.peg.2402) or (kb|g.3022.peg.3763))

40. Gly-Leu ABC transporters (rxn12849_c0), EC 3.A.1.5.-
   H2O [cytosol_0] + ATP [cytosol_0] + Gly-Leu [extracellular_0] => ADP [cytosol_0] + Phosphate [cytosol_0] + Gly-Leu [cytosol_0]
   Genes: ((kb|g.3022.peg.2005) or (kb|g.3022.peg.3061)) or ((kb|g.3022.peg.2226) or (kb|g.3022.peg.3282)) or ((kb|g.3022.peg.2918) or (kb|g.3022.peg.3345)) or ((kb|g.3022.peg.2402) or (kb|g.3022.peg.3763))

41. ethanolamine transport in/out via proton symport (rxn05551_c0), EC 2.A.3.5.-
   H+ [extracellular_0] + Aminoethanol [extracellular_0] <=> H+ [cytosol_0] + Aminoethanol [cytosol_0]
   Genes: (kb|g.3022.peg.1994) or (kb|g.3022.peg.3541)

42. Dipeptide transport via ABC system (ala-asp) (rxn05533_c0), EC 3.6.3.23, 3.A.1.5.-
   H2O [cytosol_0] + ATP [cytosol_0] + ala-L-asp-L [extracellular_0] => ADP [cytosol_0] + Phosphate [cytosol_0] + H+ [cytosol_0] + ala-L-asp-L [cytosol_0]
   Genes: ((kb|g.3022.peg.2005) or (kb|g.3022.peg.3061)) or ((kb|g.3022.peg.2226) or (kb|g.3022.peg.3282)) or ((kb|g.3022.peg.2918) or (kb|g.3022.peg.3345)) or ((kb|g.3022.peg.2402) or (kb|g.3022.peg.3763))

43. chromate transport out via proton antiport (rxn05526_c0), EC 2.A.51.-.-
   H+ [extracellular_0] + chromate [cytosol_0] <=> H+ [cytosol_0] + chromate [extracellular_0]
   Genes: (kb|g.3022.peg.2618) or (kb|g.3022.peg.2817)

44. maltohexaose transport via ABC system (rxn10174_c0)
   H2O [cytosol_0] + ATP [cytosol_0] + Maltohexaose [extracellular_0] => ADP [cytosol_0] + Phosphate [cytosol_0] + H+ [cytosol_0] + Maltohexaose [cytosol_0]
   Genes: kb|g.3022.peg.2498

45. L-Proline-ABC transport (rxn05165_c0), EC 3.6.3.22
   H2O [cytosol_0] + ATP [cytosol_0] + L-Proline [extracellular_0] => ADP [cytosol_0] + Phosphate [cytosol_0] + H+ [cytosol_0] + L-Proline [cytosol_0]
   Genes: (kb|g.3022.peg.2040) or (kb|g.3022.peg.35)

46. D-xylose transport in via proton symport (rxn05671_c0)
   H+ [extracellular_0] + Xylose [extracellular_0] <=> H+ [cytosol_0] + Xylose [cytosol_0]
   Genes: kb|g.3022.peg.1934

47. Taurine-ABC transport (rxn05172_c0), EC 3.6.3.36, 3.A.1.17.-
   H2O [cytosol_0] + ATP [cytosol_0] + Taurine [extracellular_0] => ADP [cytosol_0] + Phosphate [cytosol_0] + H+ [cytosol_0] + Taurine [cytosol_0]
   Genes: ((kb|g.3022.peg.1586) or (kb|g.3022.peg.2680) or (kb|g.3022.peg.557)) and ((kb|g.3022.peg.900) or (kb|g.3022.peg.2471)) and ((kb|g.3022.peg.2132) or (kb|g.3022.peg.307) or (kb|g.3022.peg.677))

48. Dipeptide transport via ABC system (ala-gln) (rxn05540_c0), EC 3.6.3.23, 3.A.1.5.-
   H2O [cytosol_0] + ATP [cytosol_0] + Ala-Gln [extracellular_0] => ADP [cytosol_0] + Phosphate [cytosol_0] + H+ [cytosol_0] + Ala-Gln [cytosol_0]
   Genes: ((kb|g.3022.peg.2005) or (kb|g.3022.peg.3061)) or ((kb|g.3022.peg.2226) or (kb|g.3022.peg.3282)) or ((kb|g.3022.peg.2918) or (kb|g.3022.peg.3345)) or ((kb|g.3022.peg.2402) or (kb|g.3022.peg.3763))

49. L-valine transport in via proton symport (rxn05669_c0)
   H+ [extracellular_0] + L-Valine [extracellular_0] <=> H+ [cytosol_0] + L-Valine [cytosol_0]
   Genes: (kb|g.3022.peg.382) or (kb|g.3022.peg.3052) or (kb|g.3022.peg.496) or (kb|g.3022.peg.343) or (kb|g.3022.peg.2867)

50. L-alanine transport in via proton symport (rxn05496_c0)
   L-Alanine [extracellular_0] + H+ [extracellular_0] <=> L-Alanine [cytosol_0] + H+ [cytosol_0]
   Genes: kb|g.3022.peg.550

51. PIt8 (rxn05313_c0), EC 2.A.58.-.-
   Phosphate [extracellular_0] + 3 Na+ [extracellular_0] <=> Phosphate [cytosol_0] + 3 Na+ [cytosol_0]
   Genes: (kb|g.3022.peg.480) or (kb|g.3022.peg.2204)

52. D-Glucose-ABC transport (rxn05147_c0), EC 7.5.2.-
   H2O [cytosol_0] + ATP [cytosol_0] + D-Glucose [extracellular_0] => ADP [cytosol_0] + Phosphate [cytosol_0] + D-Glucose [cytosol_0] + H+ [cytosol_0]
   Genes: (kb|g.3022.peg.2498) or (kb|g.3022.peg.1851)

53. L-Arabinose-ABC transport (rxn05173_c0)
   H2O [cytosol_0] + ATP [cytosol_0] + L-Arabinose [extracellular_0] => ADP [cytosol_0] + Phosphate [cytosol_0] + H+ [cytosol_0] + L-Arabinose [cytosol_0]
   Genes: (kb|g.3022.peg.2498) or (kb|g.3022.peg.1851)

54. Betaine-ABC transport (rxn05181_c0), EC 3.A.1.12.-
   H2O [cytosol_0] + ATP [cytosol_0] + BET [extracellular_0] => ADP [cytosol_0] + Phosphate [cytosol_0] + H+ [cytosol_0] + BET [cytosol_0]
   Genes: (kb|g.3022.peg.2040) or (kb|g.3022.peg.35)

55. Hypoxanthine ion-coupled transport (rxn05201_c0)
   H+ [extracellular_0] + HYXN [extracellular_0] <=> H+ [cytosol_0] + HYXN [cytosol_0]
   Genes: (kb|g.3022.peg.1233) or (kb|g.3022.peg.2139)

56. Potassium ABC transporter (rxn10168_c0), EC 3.6.3.10, 3.6.3.12, 7.2.2.d
   H2O [cytosol_0] + ATP [cytosol_0] + K+ [extracellular_0] => ADP [cytosol_0] + Phosphate [cytosol_0] + H+ [cytosol_0] + K+ [cytosol_0]
   Genes: (kb|g.3022.peg.579) or (kb|g.3022.peg.948) or (kb|g.3022.peg.109)

57. iron (II) transport via ABC system (rxn05555_c0)
   H2O [cytosol_0] + ATP [cytosol_0] + Fe2+ [extracellular_0] => ADP [cytosol_0] + Phosphate [cytosol_0] + H+ [cytosol_0] + Fe2+ [cytosol_0]
   Genes: (kb|g.3022.peg.18) or (kb|g.3022.peg.2897) or (kb|g.3022.peg.583)

58. Isethionate transport via ABC system (rxn05594_c0)
   H2O [cytosol_0] + ATP [cytosol_0] + Isethionate [extracellular_0] => ADP [cytosol_0] + Phosphate [cytosol_0] + H+ [cytosol_0] + Isethionate [cytosol_0]
   Genes: ((kb|g.3022.peg.1586) or (kb|g.3022.peg.2680) or (kb|g.3022.peg.557)) and ((kb|g.3022.peg.900) or (kb|g.3022.peg.2471)) and ((kb|g.3022.peg.2132) or (kb|g.3022.peg.307) or (kb|g.3022.peg.677))

59. chlorideion transport out via diffusion (rxn10473_c0)
   Cl- [extracellular_0] <=> Cl- [cytosol_0]
   Genes: kb|g.3022.peg.3673

60. Biotin ABC transporter (rxn05223_c0)
   H2O [cytosol_0] + ATP [cytosol_0] + BIOT [extracellular_0] => ADP [cytosol_0] + Phosphate [cytosol_0] + H+ [cytosol_0] + BIOT [cytosol_0]
   Genes: (kb|g.3022.peg.2714) or (kb|g.3022.peg.2390)

61. Dipeptide transport via ABC system (gly-glu) (rxn05534_c0)
   H2O [cytosol_0] + ATP [cytosol_0] + gly-glu-L [extracellular_0] => ADP [cytosol_0] + Phosphate [cytosol_0] + H+ [cytosol_0] + gly-glu-L [cytosol_0]
   Genes: ((kb|g.3022.peg.2005) or (kb|g.3022.peg.3061)) or ((kb|g.3022.peg.2226) or (kb|g.3022.peg.3282)) or ((kb|g.3022.peg.2918) or (kb|g.3022.peg.3345)) or ((kb|g.3022.peg.2402) or (kb|g.3022.peg.3763))

62. formate transport in via proton symport (rxn05559_c0)
   Formate [extracellular_0] + H+ [extracellular_0] <=> Formate [cytosol_0] + H+ [cytosol_0]
   Genes: (kb|g.3022.peg.2905) or (kb|g.3022.peg.1839)

63. formate dehydrogenase (quinone-8: 2 protons) (rxn10114_c0), EC 1.2.2.1
   Formate [cytosol_0] + 3 H+ [cytosol_0] + Ubiquinone-8 [cytosol_0] => CO2 [cytosol_0] + 2 H+ [extracellular_0] + Ubiquinol-8 [cytosol_0]
   Genes: unknown gene and ((kb|g.3022.peg.2178) or (kb|g.3022.peg.2674)) and unknown genes

64. Arsenate transporter (rxn05506_c0)
   Arsenate [cytosol_0] => Arsenate [extracellular_0]
   Genes: kb|g.3022.peg.887

65. ethanesulfonate transport via ABC system (rxn05552_c0)
   H2O [cytosol_0] + ATP [cytosol_0] + ethanesulfonate [extracellular_0] => ADP [cytosol_0] + Phosphate [cytosol_0] + H+ [cytosol_0] + ethanesulfonate [cytosol_0]
   Genes: ((kb|g.3022.peg.1586) or (kb|g.3022.peg.2680) or (kb|g.3022.peg.557)) and ((kb|g.3022.peg.900) or (kb|g.3022.peg.2471)) and ((kb|g.3022.peg.2132) or (kb|g.3022.peg.307) or (kb|g.3022.peg.677))

66. Dipeptide transport via ABC system (gly-gln) (rxn05547_c0), EC 3.6.3.23, 3.A.1.5.-
   H2O [cytosol_0] + ATP [cytosol_0] + Gly-Gln [extracellular_0] => ADP [cytosol_0] + Phosphate [cytosol_0] + H+ [cytosol_0] + Gly-Gln [cytosol_0]
   Genes: ((kb|g.3022.peg.2005) or (kb|g.3022.peg.3061)) or ((kb|g.3022.peg.2226) or (kb|g.3022.peg.3282)) or ((kb|g.3022.peg.2918) or (kb|g.3022.peg.3345)) or ((kb|g.3022.peg.2402) or (kb|g.3022.peg.3763))

67. Branched chain amino acid:H+ symporter (Isoleucine) (rxn05244_c0)
   H+ [extracellular_0] + L-Isoleucine [extracellular_0] <=> H+ [cytosol_0] + L-Isoleucine [cytosol_0]
   Genes: (kb|g.3022.peg.382) or (kb|g.3022.peg.3052) or (kb|g.3022.peg.496) or (kb|g.3022.peg.343) or (kb|g.3022.peg.2867)

68. Dipeptide transport via ABC system (gly-asn) (rxn05546_c0), EC 3.A.1.5.-
   H2O [cytosol_0] + ATP [cytosol_0] + gly-asn-L [extracellular_0] => ADP [cytosol_0] + Phosphate [cytosol_0] + H+ [cytosol_0] + gly-asn-L [cytosol_0]
   Genes: ((kb|g.3022.peg.2005) or (kb|g.3022.peg.3061)) or ((kb|g.3022.peg.2226) or (kb|g.3022.peg.3282)) or ((kb|g.3022.peg.2918) or (kb|g.3022.peg.3345)) or ((kb|g.3022.peg.2402) or (kb|g.3022.peg.3763))

69. cadmium transport out via ABC system (rxn05516_c0), EC 3.6.3.3, 3.6.3.46, 3.A.3.-.-
   H2O [cytosol_0] + ATP [cytosol_0] + Cd2+ [cytosol_0] => ADP [cytosol_0] + Phosphate [cytosol_0] + H+ [cytosol_0] + Cd2+ [extracellular_0]
   Genes: kb|g.3022.peg.643

70. Maltotriose transport via ABC system (rxn05608_c0), EC 3.6.3.18
   H2O [cytosol_0] + ATP [cytosol_0] + Amylotriose [extracellular_0] => ADP [cytosol_0] + Phosphate [cytosol_0] + H+ [cytosol_0] + Amylotriose [cytosol_0]
   Genes: unknown genes and (kb|g.3022.peg.2498) and unknown gene

71. cytosine transport in via proton symport (rxn05527_c0)
   H+ [extracellular_0] + Cytosine [extracellular_0] <=> H+ [cytosol_0] + Cytosine [cytosol_0]
   Genes: (unknown gene and (kb|g.3022.peg.2949)) or (kb|g.3022.peg.514)

72. 2-dehydro-3-deoxy-D-gluconate transport via proton symport, reversible (rxn05681_c0)
   H+ [extracellular_0] + 2-keto-3-deoxygluconate [extracellular_0] <=> H+ [cytosol_0] + 2-keto-3-deoxygluconate [cytosol_0]
   Genes: (kb|g.3022.peg.2434) or (kb|g.3022.peg.2450)

73. L-methionine S-oxide transport via ABC system (rxn05613_c0)
   H2O [cytosol_0] + ATP [cytosol_0] + L-Methionine S-oxide [extracellular_0] => ADP [cytosol_0] + Phosphate [cytosol_0] + H+ [cytosol_0] + L-Methionine S-oxide [cytosol_0]
   Genes: ((kb|g.3022.peg.976) or (kb|g.3022.peg.116)) and (kb|g.3022.peg.301) and unknown gene

74. cysteate transport via ABC system (rxn05599_c0)
   H2O [cytosol_0] + ATP [cytosol_0] + L-Cysteate [extracellular_0] => ADP [cytosol_0] + Phosphate [cytosol_0] + H+ [cytosol_0] + L-Cysteate [cytosol_0]
   Genes: ((kb|g.3022.peg.1586) or (kb|g.3022.peg.2680) or (kb|g.3022.peg.557)) and ((kb|g.3022.peg.900) or (kb|g.3022.peg.2471)) and ((kb|g.3022.peg.2132) or (kb|g.3022.peg.307) or (kb|g.3022.peg.677))

75. Mercury (Hg+2) ABC transporter (rxn10343_c0)
   H2O [cytosol_0] + ATP [cytosol_0] + Hg2+ [cytosol_0] => ADP [cytosol_0] + Phosphate [cytosol_0] + H+ [cytosol_0] + Hg2+ [extracellular_0]
   Genes: kb|g.3022.peg.643

76. Ferrichrome ABC transport (rxn05188_c0)
   H2O [cytosol_0] + ATP [cytosol_0] + Ferrichrome [extracellular_0] => ADP [cytosol_0] + Phosphate [cytosol_0] + H+ [cytosol_0] + Ferrichrome [cytosol_0]
   Genes: (kb|g.3022.peg.87) and (kb|g.3022.peg.965) and ((kb|g.3022.peg.412) or (kb|g.3022.peg.814))

77. butanesulfonate transport via ABC system (rxn05512_c0)
   H2O [cytosol_0] + ATP [cytosol_0] + butanesulfonate [extracellular_0] => ADP [cytosol_0] + Phosphate [cytosol_0] + H+ [cytosol_0] + butanesulfonate [cytosol_0]
   Genes: ((kb|g.3022.peg.1586) or (kb|g.3022.peg.2680) or (kb|g.3022.peg.557)) and ((kb|g.3022.peg.900) or (kb|g.3022.peg.2471)) and ((kb|g.3022.peg.2132) or (kb|g.3022.peg.307) or (kb|g.3022.peg.677))

78. Dipeptide transport via ABC system (ala-gly) (rxn05542_c0), EC 3.6.3.23, 3.A.1.5.-
   H2O [cytosol_0] + ATP [cytosol_0] + L-alanylglycine [extracellular_0] => ADP [cytosol_0] + Phosphate [cytosol_0] + H+ [cytosol_0] + L-alanylglycine [cytosol_0]
   Genes: ((kb|g.3022.peg.2005) or (kb|g.3022.peg.3061)) or ((kb|g.3022.peg.2226) or (kb|g.3022.peg.3282)) or ((kb|g.3022.peg.2918) or (kb|g.3022.peg.3345)) or ((kb|g.3022.peg.2402) or (kb|g.3022.peg.3763))

79. MOPS transport via ABC system (rxn05620_c0)
   H2O [cytosol_0] + ATP [cytosol_0] + MOPS [extracellular_0] => ADP [cytosol_0] + Phosphate [cytosol_0] + H+ [cytosol_0] + MOPS [cytosol_0]
   Genes: ((kb|g.3022.peg.1586) or (kb|g.3022.peg.2680) or (kb|g.3022.peg.557)) and ((kb|g.3022.peg.900) or (kb|g.3022.peg.2471)) and ((kb|g.3022.peg.2132) or (kb|g.3022.peg.307) or (kb|g.3022.peg.677))

80. Cob(1)alamin transport via ABC system (rxn10147_c0), EC 3.6.3.33
   H2O [cytosol_0] + ATP [cytosol_0] + Cbl [extracellular_0] => ADP [cytosol_0] + Phosphate [cytosol_0] + H+ [cytosol_0] + Cbl [cytosol_0]
   Genes: unknown gene and (kb|g.3022.peg.2167) and (kb|g.3022.peg.2138) and (kb|g.3022.peg.2482)

81. Thiamine transport in via proton symport (rxn09657_c0)
   H+ [extracellular_0] + Thiamin [extracellular_0] <=> H+ [cytosol_0] + Thiamin [cytosol_0]
   Genes: kb|g.3022.peg.514

82. L-tryptophan transport in via proton symport (rxn05663_c0), EC 2.A.3.1.-
   L-Tryptophan [extracellular_0] + H+ [extracellular_0] <=> L-Tryptophan [cytosol_0] + H+ [cytosol_0]
   Genes: kb|g.3022.peg.1201

83. Proton sodium antiport (rxn05209_c0)
   H+ [cytosol_0] + Na+ [extracellular_0] <=> H+ [extracellular_0] + Na+ [cytosol_0]
   Genes: (kb|g.3022.peg.3116) and unknown gene

84. Dipeptide transport via ABC system (gly-met) (rxn05535_c0), EC 3.6.3.23, 3.A.1.5.-
   H2O [cytosol_0] + ATP [cytosol_0] + Gly-Met [extracellular_0] => ADP [cytosol_0] + Phosphate [cytosol_0] + H+ [cytosol_0] + Gly-Met [cytosol_0]
   Genes: ((kb|g.3022.peg.2005) or (kb|g.3022.peg.3061)) or ((kb|g.3022.peg.2226) or (kb|g.3022.peg.3282)) or ((kb|g.3022.peg.2918) or (kb|g.3022.peg.3345)) or ((kb|g.3022.peg.2402) or (kb|g.3022.peg.3763))

85. Uracil ion-coupled transport (rxn05197_c0), EC 2.A.40.-.-
   H+ [extracellular_0] + Uracil [extracellular_0] <=> H+ [cytosol_0] + Uracil [cytosol_0]
   Genes: (kb|g.3022.peg.1887) or (kb|g.3022.peg.514)

86. Lactose transport via proton symport (rxn10169_c0)
   H+ [extracellular_0] + LACT [extracellular_0] <=> H+ [cytosol_0] + LACT [cytosol_0]
   Genes: kb|g.3022.peg.1580

87. arginine/ornithine antiporter (rxn10131_c0)
   L-Arginine [extracellular_0] + Ornithine [cytosol_0] <=> L-Arginine [cytosol_0] + Ornithine [extracellular_0]
   Genes: (kb|g.3022.peg.2983) or (kb|g.3022.peg.268)

88. Lead (Pb+2) ABC transporter (rxn10344_c0)
   H2O [cytosol_0] + ATP [cytosol_0] + Pb [cytosol_0] => ADP [cytosol_0] + Phosphate [cytosol_0] + H+ [cytosol_0] + Pb [extracellular_0]
   Genes: kb|g.3022.peg.643

89. D-alanine transport in via proton symport (rxn05494_c0), EC 2.A.3.1.-
   H+ [extracellular_0] + D-Alanine [extracellular_0] <=> H+ [cytosol_0] + D-Alanine [cytosol_0]
   Genes: kb|g.3022.peg.550

90. Nitrate reductase (Ubiquinol-8) (rxn10120_c0), EC 1.7.99.4
   2 H+ [cytosol_0] + Nitrate [cytosol_0] + Ubiquinol-8 [cytosol_0] => H2O [cytosol_0] + 2 H+ [extracellular_0] + Nitrite [cytosol_0] + Ubiquinone-8 [cytosol_0]
   Genes: unknown genes and (kb|g.3022.peg.729) and unknown gene

91. Maltose-ABC transport (rxn05170_c0), EC 3.6.3.18, 3.6.3.19, 3.A.1.1.-
   H2O [cytosol_0] + ATP [cytosol_0] + Maltose [extracellular_0] => ADP [cytosol_0] + Phosphate [cytosol_0] + H+ [cytosol_0] + Maltose [cytosol_0]
   Genes: (kb|g.3022.peg.2498) or ((kb|g.3022.peg.2498) or (kb|g.3022.peg.1851))

92. Gly-Phe ABC transporters (rxn12850_c0), EC 3.A.1.5.-
   H2O [cytosol_0] + ATP [cytosol_0] + Gly-Phe [extracellular_0] => ADP [cytosol_0] + Phosphate [cytosol_0] + Gly-Phe [cytosol_0]
   Genes: ((kb|g.3022.peg.2005) or (kb|g.3022.peg.3061)) or ((kb|g.3022.peg.2226) or (kb|g.3022.peg.3282)) or ((kb|g.3022.peg.2918) or (kb|g.3022.peg.3345)) or ((kb|g.3022.peg.2402) or (kb|g.3022.peg.3763))

93. Urea transport via facilitate diffusion (rxn05667_c0)
   Urea [extracellular_0] <=> Urea [cytosol_0]
   Genes: unknown gene

94. Putrescine-ABC transport (rxn05163_c0), EC 3.6.3.31
   H2O [cytosol_0] + ATP [cytosol_0] + Putrescine [extracellular_0] => ADP [cytosol_0] + Phosphate [cytosol_0] + H+ [cytosol_0] + Putrescine [cytosol_0]
   Genes: unknown gene and (kb|g.3022.peg.935) and unknown gene and (kb|g.3022.peg.282) and (kb|g.3022.peg.857) and unknown gene and (kb|g.3022.peg.143)

95. Cobalamin uptake in via ABC transport (rxn05515_c0), EC 3.6.3.33
   H2O [cytosol_0] + ATP [cytosol_0] + Vitamin B12r [extracellular_0] => ADP [cytosol_0] + Phosphate [cytosol_0] + H+ [cytosol_0] + Vitamin B12r [cytosol_0]
   Genes: (kb|g.3022.peg.2167) and (kb|g.3022.peg.2138) and (kb|g.3022.peg.2482)

96. Dipeptide transport via ABC system (ala-thr) (rxn05545_c0), EC 3.A.1.5.-
   H2O [cytosol_0] + ATP [cytosol_0] + ala-L-Thr-L [extracellular_0] => ADP [cytosol_0] + Phosphate [cytosol_0] + H+ [cytosol_0] + ala-L-Thr-L [cytosol_0]
   Genes: ((kb|g.3022.peg.2005) or (kb|g.3022.peg.3061)) or ((kb|g.3022.peg.2226) or (kb|g.3022.peg.3282)) or ((kb|g.3022.peg.2918) or (kb|g.3022.peg.3345)) or ((kb|g.3022.peg.2402) or (kb|g.3022.peg.3763))

97. D-Methionine-ABC transport (rxn05183_c0), EC 7.4.2.j
   H2O [cytosol_0] + ATP [cytosol_0] + D-Methionine [extracellular_0] => ADP [cytosol_0] + Phosphate [cytosol_0] + H+ [cytosol_0] + D-Methionine [cytosol_0]
   Genes: ((kb|g.3022.peg.976) or (kb|g.3022.peg.116)) and (kb|g.3022.peg.301) and unknown gene

98. Dipeptide transport via ABC system (gly-pro-L) (rxn05538_c0), EC 3.A.1.5.-
   H2O [cytosol_0] + ATP [cytosol_0] + gly-pro-L [extracellular_0] => ADP [cytosol_0] + Phosphate [cytosol_0] + H+ [cytosol_0] + gly-pro-L [cytosol_0]
   Genes: ((kb|g.3022.peg.2005) or (kb|g.3022.peg.3061)) or ((kb|g.3022.peg.2226) or (kb|g.3022.peg.3282)) or ((kb|g.3022.peg.2918) or (kb|g.3022.peg.3345)) or ((kb|g.3022.peg.2402) or (kb|g.3022.peg.3763))

99. allantoin transport in via proton symport (rxn05682_c0)
   H+ [extracellular_0] + Allantoin [extracellular_0] <=> H+ [cytosol_0] + Allantoin [cytosol_0]
   Genes: kb|g.3022.peg.514

100. riboflavin transport in/out via proton symport (rxn05645_c0)
   H+ [extracellular_0] + Riboflavin [extracellular_0] <=> H+ [cytosol_0] + Riboflavin [cytosol_0]
   Genes: kb|g.3022.peg.1496

101. Branched chain amino acid:H+ symporter (Leucine) (rxn05243_c0)
   H+ [extracellular_0] + L-Leucine [extracellular_0] <=> H+ [cytosol_0] + L-Leucine [cytosol_0]
   Genes: (kb|g.3022.peg.382) or (kb|g.3022.peg.3052) or (kb|g.3022.peg.496) or (kb|g.3022.peg.343) or (kb|g.3022.peg.2867)

102. Fe3+-ABC transport (rxn05195_c0), EC 3.6.3.30, 7.2.2.e
   H2O [cytosol_0] + ATP [cytosol_0] + fe3 [extracellular_0] => ADP [cytosol_0] + Phosphate [cytosol_0] + H+ [cytosol_0] + fe3 [cytosol_0]
   Genes: unknown gene

103. H2Ot5 (rxn05319_c0)
   H2O [cytosol_0] => H2O [extracellular_0]
   Genes: unknown gene

104. CO2 transport via diffusion (rxn05467_c0)
   CO2 [extracellular_0] <=> CO2 [cytosol_0]
   Genes: unknown gene

105. O2 transport via diffusion (rxn05468_c0)
   O2 [extracellular_0] <=> O2 [cytosol_0]
   Genes: unknown gene

106. Menaquinone transport (rxn12664_e0)
   Menaquinone 7 [extracellular_0] => Menaquinone 7 [cytosol_0]
   Genes: unknown gene

107. Octadecanoate transport via proton symport (rxn10161_e0)
   H+ [extracellular_0] + ocdca [extracellular_0] => H+ [cytosol_0] + ocdca [cytosol_0]
   Genes: unknown gene

108. ATP-dependent permease AUS1 (rxn12860_e0)
   Lanosterol [extracellular_0] => Lanosterol [cytosol_0]
   Genes: unknown gene

109. ZN2t4 (rxn05315_e0)
   Zn2+ [extracellular_0] + H+ [cytosol_0] + K+ [cytosol_0] => Zn2+ [cytosol_0] + H+ [extracellular_0] + K+ [extracellular_0]
   Genes: unknown gene

110. Cobinamide transport via ABC system (rxn10449_e0), EC 7.6.2.g
   H2O [cytosol_0] + ATP [cytosol_0] + Cobinamide [extracellular_0] => ADP [cytosol_0] + Phosphate [cytosol_0] + H+ [cytosol_0] + Cobinamide [cytosol_0]
   Genes: unknown gene

111. Heme-ABC transport (rxn05148_e0)
   H2O [cytosol_0] + ATP [cytosol_0] + Heme [extracellular_0] => ADP [cytosol_0] + Phosphate [cytosol_0] + Heme [cytosol_0] + H+ [cytosol_0]
   Genes: unknown gene

112. FOLt (rxn05255_e0)
   H+ [extracellular_0] + Folate [extracellular_0] => H+ [cytosol_0] + Folate [cytosol_0]
   Genes: unknown gene

113. cobalt transport in/out via permease (no H+) (rxn10474_e0)
   Co2+ [extracellular_0] => Co2+ [cytosol_0]
   Genes: unknown gene

114. manganese transport in via proton symport (rxn05618_e0), EC 2.A.55.-.-
   Mn2+ [extracellular_0] + H+ [extracellular_0] => Mn2+ [cytosol_0] + H+ [cytosol_0]
   Genes: unknown gene

115. calcium transport in/out via proton antiporter (rxn05514_e0), EC 2.A.19.-.-
   Ca2+ [extracellular_0] + H+ [cytosol_0] => Ca2+ [cytosol_0] + H+ [extracellular_0]
   Genes: unknown gene

116. magnesium transport in/out via permease (no H+) (rxn05616_c0), EC 1.A.35.-.-
   Mg [cytosol_0] <=> Mg [extracellular_0]
   Genes: kb|g.3022.peg.1465

117. magnesium transport via ABC system (rxn10571_c0), EC 3.6.3.2, 7.2.2.m
   H2O [cytosol_0] + ATP [cytosol_0] + Mg [extracellular_0] => ADP [cytosol_0] + Phosphate [cytosol_0] + H+ [cytosol_0] + Mg [cytosol_0]
   Genes: unknown gene

118. D-Ribose ABC transport (rxn05160_c0), EC 3.6.3.17
   H2O [cytosol_0] + ATP [cytosol_0] + D-Ribose [extracellular_0] => ADP [cytosol_0] + Phosphate [cytosol_0] + H+ [cytosol_0] + D-Ribose [cytosol_0]
   Genes: ((kb|g.3022.peg.269) or (kb|g.3022.peg.2985)) and ((kb|g.3022.peg.2855) or (kb|g.3022.peg.169)) and ((kb|g.3022.peg.2146) or (kb|g.3022.peg.468)) and unknown gene

119. D-ribose transport out via ABC system (rxn05644_c0), EC 3.A.1.2.-
   H2O [cytosol_0] + ATP [cytosol_0] + D-Ribose [cytosol_0] => ADP [cytosol_0] + Phosphate [cytosol_0] + H+ [cytosol_0] + D-Ribose [extracellular_0]
   Genes: ((kb|g.3022.peg.269) or (kb|g.3022.peg.2985)) and ((kb|g.3022.peg.2855) or (kb|g.3022.peg.169)) and ((kb|g.3022.peg.2146) or (kb|g.3022.peg.468)) and unknown gene

120. Copper transport via ABC system (rxn10481_c0)
   H2O [cytosol_0] + ATP [cytosol_0] + Cu2+ [extracellular_0] => ADP [cytosol_0] + Phosphate [cytosol_0] + Cu2+ [cytosol_0] + H+ [cytosol_0]
   Genes: (kb|g.3022.peg.643) or (kb|g.3022.peg.1648)

121. Copper export via ATPase (rxn05528_c0), EC 3.6.3.-, 3.6.3.4, 3.A.3.-.-
   H2O [cytosol_0] + ATP [cytosol_0] + Cu2+ [cytosol_0] => ADP [cytosol_0] + Phosphate [cytosol_0] + Cu2+ [extracellular_0] + H+ [cytosol_0]
   Genes: (kb|g.3022.peg.643) or (kb|g.3022.peg.1648)